Reactions with no subsystem in Lactobacillus taiwanensis (part 2 of 2)
Subsystem of Lactobacillus taiwanensis strain 111o (Tjmoutinho/Lactobacillus), a genome-scale metabolic model of Lactobacillus taiwanensis. It holds 246 reactions and 181 genes.

reaction | equation | compartment | EC | gene rule | PMID
rxn10222_c: isotetradecanoyl-phosphatidate cytidylyltransferase | CTP + 1,2-diisotetradecanoyl-sn-glycerol 3-phosphate <=> PPi + H+ + CDP-1,2-diisotetradecanoylglycerol | cytosol | 2.7.7.41 | 508451_._17_._peg_._322 | -
rxn08792_c: lactate oxidation | L-Lactate + Ubiquinone-8 => Pyruvate + Ubiquinol-8 | cytosol | 1.1.2.3 | 508451_._17_._peg_._1228 or 508451_._17_._peg_._2015 or 508451_._17_._peg_._363 or 508451_._17_._peg_._721 | -
rxn03848_c: Biuret amidohydrolase | H2O + H+ + Biuret <=> CO2 + NH3 + Urea | cytosol | 3.5.1.84 | 508451_._17_._peg_._1818 or 508451_._17_._peg_._714 | -
rxn03406_c: Undecaprenyl-diphospho-N-acetylmuramoyl-(N-acetylglucosamine)- | ATP + NH3 + Undecaprenyl-diphospho-N-acetylmuramoyl-(N-acetylglucosamine)-L-alanyl-D-glutamyl-L-lysyl-D-alanyl-D-alanine => ADP + Phosphate + H+ + Undecaprenyl-diphospho-N-acetylmuramoyl-(N-acetylglucosamine)-L-alanyl-D-glutaminyl-L-lysyl-D-alanyl-D-alanine | cytosol | 6.3.1.2 | 508451_._17_._peg_._1450 | -
rxn09562_c: guanylate kinase (GMP:dATP) | H+ + dATP + GMP <=> GDP + dADP | cytosol | - | 508451_._17_._peg_._274 | -
rxn03282_c: rxn03282 | NAD + 5beta-Cholestane-3alpha,7alpha,26-triol <=> NADH + H+ + 3alpha,7alpha-Dihydroxy-5beta-cholestan-26-al | cytosol | 1.1.1.1 | 508451_._17_._peg_._1348 or 508451_._17_._peg_._940 or 508451_._17_._peg_._968 | -
rxn01259_c: Isomaltose 6-alpha-D-glucanohydrolase | H2O + Brachiose => 2 D-Glucose | cytosol | 3.2.1.10 | 508451_._17_._peg_._1291 | -
rxn13784_c: RNA transcription | => RNA transcription | cytosol | - | 508451_._17_._peg_._1181 and 508451_._17_._peg_._1213 and 508451_._17_._peg_._1214 and 508451_._17_._peg_._296 and 508451_._17_._peg_._327 and 508451_._17_._peg_._390 and 508451_._17_._peg_._606 and 508451_._17_._peg_._607 and 508451_._17_._peg_._680 | -
rxn08306_c: CDP-diacylglycerol synthetase (n-C12:0) | CTP + 1,2-didodecanoyl-sn-glycerol 3-phosphate <=> PPi + H+ + CDP-1,2-didodecanoylglycerol | cytosol | 2.7.7.41 | 508451_._17_._peg_._322 | -
rxn02379_c: alpha-D-Hexose 1-phosphate 1,6-phosphomutase | alpha-D-Hexose 1-phosphate <=> alpha-D-Hexose 6-phosphate | cytosol | 5.4.2.2 | 508451_._17_._peg_._1288 | -
rxn03618_c: formaldehyde:NAD+ oxidoreductase (mycothiol-formylating) | NAD + Formaldehyde + Mycothiol <=> NADH + H+ + S-Formylmycothiol | cytosol | 1.2.1.-, 1.2.1.66 | 508451_._17_._peg_._1269 | -
rxn01133_c: Acetyl-CoA:maltose O-acetyltransferase | Acetyl-CoA + Maltose => CoA + Acetyl-maltose | cytosol | 2.3.1.79 | 508451_._17_._peg_._1010 | -
rxn12643_c: aminopeptidase | H2O + Ala-Leu => L-Alanine + L-Leucine | cytosol | 3.4.13.18 | 508451_._17_._peg_._162 or 508451_._17_._peg_._263 | -
rxn10294_c: isotetradecanoyl-lipoteichoic acid synthesis (n=24), linked, unsubstituted | 24 CDPglycerol + Diglucosyl-1,2 diisotetradecanoylglycerol <=> 24 CMP + 24 H+ + Isotetradecanoyllipoteichoic acid (n=24), linked, unsubstituted | cytosol | 2.7.8.12 | 508451_._17_._peg_._2032 | -
rxn10321_c: isotetradecanoyl-lipoteichoic acid synthesis (n=24), unlinked, D-alanine substituted | 24 ATP + 24 D-Alanine + Isotetradecanoyllipoteichoic acid (n=24), linked, unsubstituted => 24 PPi + 24 AMP + 48 H+ + Isotetradecanoyllipoteichoic acid (n=24), linked, D-alanine substituted | cytosol | - | 508451_._17_._peg_._769 | -
rxn10303_c: isotetradecanoyl-lipoteichoic acid synthesis (n=24), linked, glucose substituted | 24 UDP-glucose + Isotetradecanoyllipoteichoic acid (n=24), linked, unsubstituted <=> 24 UDP + Isotetradecanoyllipoteichoic acid (n=24), linked, glucose substituted | cytosol | 2.4.1.52 | 508451_._17_._peg_._2021 | -
rxn05872_c: Secondary_alcohol:NAD+ oxidoreductase | NAD + Secondary alcohol <=> NADH + H+ + Ketone | cytosol | 1.1.1.1 | 508451_._17_._peg_._1348 or 508451_._17_._peg_._940 or 508451_._17_._peg_._968 | -
rxn13782_c: Protein biosynthesis | => Protein biosynthesis | cytosol | - | (508451_._17_._peg_._1438 or 508451_._17_._peg_._1570 or 508451_._17_._peg_._1571) and (508451_._17_._peg_._1443 or 508451_._17_._peg_._1887) and 508451_._17_._peg_._1118 and 508451_._17_._peg_._1174 and 508451_._17_._peg_._1175 and 508451_._17_._peg_._1180 and 508451_._17_._peg_._1182 and 508451_._17_._peg_._1183 and 508451_._17_._peg_._1184 and 508451_._17_._peg_._1188 and 508451_._17_._peg_._1189 and 508451_._17_._peg_._1190 and 508451_._17_._peg_._1191 and 508451_._17_._peg_._1192 and 508451_._17_._peg_._1193 and 508451_._17_._peg_._1194 and 508451_._17_._peg_._1195 and 508451_._17_._peg_._1196 and 508451_._17_._peg_._1197 and 508451_._17_._peg_._1198 and 508451_._17_._peg_._1199 and 508451_._17_._peg_._1200 and 508451_._17_._peg_._1201 and 508451_._17_._peg_._1202 and 508451_._17_._peg_._1203 and 508451_._17_._peg_._1204 and 508451_._17_._peg_._1205 and 508451_._17_._peg_._1206 and 508451_._17_._peg_._1207 and 508451_._17_._peg_._1208 and 508451_._17_._peg_._1210 and 508451_._17_._peg_._1211 and 508451_._17_._peg_._1216 and 508451_._17_._peg_._1222 and 508451_._17_._peg_._1234 and 508451_._17_._peg_._1300 and 508451_._17_._peg_._1304 and 508451_._17_._peg_._1333 and 508451_._17_._peg_._1418 and 508451_._17_._peg_._1422 and 508451_._17_._peg_._1423 and 508451_._17_._peg_._1437 and 508451_._17_._peg_._15 and 508451_._17_._peg_._1772 and 508451_._17_._peg_._1780 and 508451_._17_._peg_._1803 and 508451_._17_._peg_._1829 and 508451_._17_._peg_._1830 and 508451_._17_._peg_._1873 and 508451_._17_._peg_._1874 and 508451_._17_._peg_._1891 and 508451_._17_._peg_._1895 and 508451_._17_._peg_._1952 and 508451_._17_._peg_._2041 and 508451_._17_._peg_._2042 and 508451_._17_._peg_._2043 and 508451_._17_._peg_._261 and 508451_._17_._peg_._262 and 508451_._17_._peg_._277 and 508451_._17_._peg_._284 and 508451_._17_._peg_._302 and 508451_._17_._peg_._305 and 508451_._17_._peg_._317 and 508451_._17_._peg_._373 and 508451_._17_._peg_._374 and 508451_._17_._peg_._381 and 508451_._17_._peg_._387 and 508451_._17_._peg_._388 and 508451_._17_._peg_._667 and 508451_._17_._peg_._670 and 508451_._17_._peg_._672 and 508451_._17_._peg_._679 and 508451_._17_._peg_._830 and 508451_._17_._peg_._876 and 508451_._17_._peg_._9 | -
rxn08310_c: CDP-diacylglycerol synthetase (n-C16:1) | CTP + 1,2-dihexadec-9-enoyl-sn-glycerol 3-phosphate <=> PPi + H+ + CDP-1,2-dihexadec-9-enoylglycerol | cytosol | 2.7.7.41 | 508451_._17_._peg_._322 | -
rxn10224_c: anteisopentadecanoyl-phosphatidate cytidylyltransferase | CTP + 1,2-dianteisopentadecanoyl-sn-glycerol 3-phosphate <=> PPi + H+ + CDP-1,2-dianteisopentadecanoylglycerol | cytosol | 2.7.7.41 | 508451_._17_._peg_._322 | -
rxn09989_c: Maltodextrin glucosidase (dextrin) | 5 H2O + Dextrin => 6 D-Glucose | cytosol | - | 508451_._17_._peg_._1291 | -
rxn02737_c: UDPglucosamine 4-epimerase | UDP-glucosamine <=> UDP-galactosamine | cytosol | 5.1.3.16 | 508451_._17_._peg_._1357 or 508451_._17_._peg_._1506 | -
rxn08025_c: Arbutin 6-phosphate glucohydrolase | H2O + Arbutin-6P <=> D-glucose-6-phosphate + Quinol | cytosol | 3.2.1.86 | 508451_._17_._peg_._1308 or 508451_._17_._peg_._1315 or 508451_._17_._peg_._1320 or 508451_._17_._peg_._781 or 508451_._17_._peg_._782 | -
rxn09992_c: 6-phospho-beta-glucosidase | H2O + Salicin-6P => D-glucose-6-phosphate + Saligenin | cytosol | - | 508451_._17_._peg_._1308 or 508451_._17_._peg_._1315 or 508451_._17_._peg_._1320 or 508451_._17_._peg_._781 or 508451_._17_._peg_._782 | -
rxn04132_c: rxn04132 | H2O + 5-Hydroxyisourate => CO2 + H+ + (R)-Allantoin | cytosol | - | - | -
rxn08793_c: L-Lactate dehydrogenase (menaquinone) | L-Lactate + Menaquinone 8 => Pyruvate + Menaquinol 8 | cytosol | 1.1.2.3 | 508451_._17_._peg_._1228 or 508451_._17_._peg_._2015 or 508451_._17_._peg_._363 or 508451_._17_._peg_._721 | -
rxn10296_c: anteisopentadecanoyl-lipoteichoic acid synthesis (n=24), linked, unsubstituted | 24 CDPglycerol + Diglucosyl-1,2 dianteisopentadecanoylglycerol <=> 24 CMP + 24 H+ + Anteisopentadecanoyllipoteichoic acid (n=24), linked, unsubstituted | cytosol | 2.7.8.12 | 508451_._17_._peg_._2032 | -
rxn10305_c: anteisopentadecanoyl-lipoteichoic acid synthesis (n=24), linked, glucose substituted | 24 UDP-glucose + Anteisopentadecanoyllipoteichoic acid (n=24), linked, unsubstituted <=> 24 UDP + Anteisopentadecanoyllipoteichoic acid (n=24), linked, glucose substituted | cytosol | 2.4.1.52 | 508451_._17_._peg_._2021 | -
rxn10323_c: anteisopentadecanoyl-lipoteichoic acid synthesis (n=24), unlinked, D-alanine substituted | 24 ATP + 24 D-Alanine + Anteisopentadecanoyllipoteichoic acid (n=24), linked, unsubstituted => 24 PPi + 24 AMP + 47 H+ + Anteisopentadecanoyllipoteichoic acid (n=24), linked, D-alanine substituted | cytosol | - | 508451_._17_._peg_._769 | -
rxn06197_c: ATP:protein-L-histidine N(pi)-phosphotransferase | ATP + Protein histidine <=> ADP + H+ + Protein N-pros-phosphohistidine | cytosol | 2.7.13.1 | 508451_._17_._peg_._1567 or 508451_._17_._peg_._1962 | -
rxn08312_c: CDP-diacylglycerol synthetase (n-C18:1) | CTP + 1,2-dioctadec-11-enoyl-sn-glycerol 3-phosphate <=> PPi + H+ + CDP-1,2-dioctadec-11-enoylglycerol | cytosol | 2.7.7.41 | 508451_._17_._peg_._322 | -
rxn06750_c: rxn06750 | CMP-N-acetylneuraminate + GM2 <=> CMP + H+ + GD2 | cytosol | 2.4.99.8 | 508451_._17_._peg_._270 | -
rxn08309_c: CDP-diacylglycerol synthetase (n-C16:0) | CTP + 1,2-dihexadecanoyl-sn-glycerol 3-phosphate <=> PPi + H+ + CDP-1,2-dihexadecanoylglycerol | cytosol | 2.7.7.41 | 508451_._17_._peg_._322 | -
rxn03892_c: PPTT | Isopentenyldiphosphate + pendp => PPi + H+ + all-trans-Hexaprenyl diphosphate | cytosol | 2.5.1.-, 2.5.1.33 | 508451_._17_._peg_._1886 | -
rxn03891_c: trans-hexaprenyltranstransferase | Isopentenyldiphosphate + all-trans-Hexaprenyl diphosphate => PPi + H+ + all-trans-Heptaprenyl diphosphate | cytosol | 2.5.1.-, 2.5.1.30 | 508451_._17_._peg_._1886 | -
rxn12008_c: rxn12008 | Isopentenyldiphosphate + all-trans-Heptaprenyl diphosphate => PPi + H+ + Farnesylfarnesylgeraniol | cytosol | 2.5.1.- | - | -
rxn06870_c: [Protein]-L-serine epimerase | Protein serine <=> [Protein]-D-serine | cytosol | 5.1.1.16 | 508451_._17_._peg_._1960 | -
rxn00773_c: ADP:D-ribose-5-phosphate adenylyltransferase | ADP + ribose-5-phosphate <=> Phosphate + ADPribose | cytosol | 2.7.7.35 | 508451_._17_._peg_._2019 | -
rxn10295_c: isopentadecanoyl-lipoteichoic acid synthesis (n=24), linked, unsubstituted | 24 CDPglycerol + Diglucosyl-1,2 diisopentadecanoylglycerol <=> 24 CMP + 24 H+ + Isopentadecanoyllipoteichoic acid (n=24), linked, unsubstituted | cytosol | 2.7.8.12 | 508451_._17_._peg_._2032 | -
rxn10304_c: isopentadecanoyl-lipoteichoic acid synthesis (n=24), linked, glucose substituted | 24 UDP-glucose + Isopentadecanoyllipoteichoic acid (n=24), linked, unsubstituted <=> 24 UDP + Isopentadecanoyllipoteichoic acid (n=24), linked, glucose substituted | cytosol | 2.4.1.52 | 508451_._17_._peg_._2021 | -
rxn10322_c: isopentadecanoyl-lipoteichoic acid synthesis (n=24), unlinked, D-alanine substituted | 24 ATP + 24 D-Alanine + Isopentadecanoyllipoteichoic acid (n=24), linked, unsubstituted => 24 PPi + 24 AMP + 48 H+ + Isopentadecanoyllipoteichoic acid (n=24), linked, D-alanine substituted | cytosol | - | 508451_._17_._peg_._769 | -
rxn06728_c: CMP-N-acetylneuraminate:alpha-N-acetylneuraminyl-2,3-beta-D-galactoside alpha-2,8-N-acetylneuraminyltransferase | CMP-N-acetylneuraminate + alpha-N-Acetylneuraminyl-2,3-beta-D-galactosyl-R <=> CMP + H+ + alpha-N-Acetylneuraminyl-2,8-alpha-N-acetylneuraminyl-2,3-beta-D- galactosyl-R | cytosol | 2.4.99.8 | 508451_._17_._peg_._270 | -
rxn02391_c: Lysolecithin 2,3-acylmutase | 3-Lysolecithin <=> 2-Lysolecithin | cytosol | 5.4.1.1 | 508451_._17_._peg_._1549 | -
rxn10223_c: isopentadecanoyl-phosphatidate cytidylyltransferase | CTP + 1,2-diisopentadecanoyl-sn-glycerol 3-phosphate <=> PPi + H+ + CDP-1,2-diisopentadecanoylglycerol | cytosol | 2.7.7.41 | 508451_._17_._peg_._322 | -
rxn01241_c: Dihydrolipoamide:NAD+ oxidoreductase | NAD + Dihydrolipoamide <=> NADH + H+ + Lipoamide | cytosol | 1.8.1.4 | 508451_._17_._peg_._1358 | -
rxn00608_c: 6-phospho-beta-D-glucosyl-(1->4)-D-glucose 6-phosphoglucohydrolase | H2O + cellobiose 6-phoshate => D-Glucose + D-glucose-6-phosphate | cytosol | 3.2.1.86 | (508451_._17_._peg_._1308 or 508451_._17_._peg_._1315 or 508451_._17_._peg_._1320 or 508451_._17_._peg_._781 or 508451_._17_._peg_._782) or (508451_._17_._peg_._1308 or 508451_._17_._peg_._1315 or 508451_._17_._peg_._1320 or 508451_._17_._peg_._781 or 508451_._17_._peg_._782) | -
rxn10290_c: myristoyl-lipoteichoic acid synthesis (n=24), linked, unsubstituted | 24 CDPglycerol + Diglucosyl-1,2 dimyristoylglycerol <=> 24 CMP + 24 H+ + Myristoyllipoteichoic acid (n=24), linked, unsubstituted | cytosol | 2.7.8.12 | 508451_._17_._peg_._2032 | -
rxn10317_c: myristoyl-lipoteichoic acid synthesis (n=24), unlinked, D-alanine substituted | 24 ATP + 24 D-Alanine + Myristoyllipoteichoic acid (n=24), linked, unsubstituted => 24 PPi + 24 AMP + 50 H+ + Myristoyllipoteichoic acid (n=24), linked, D-alanine substituted | cytosol | - | 508451_._17_._peg_._769 | -
rxn10299_c: myristoyl-lipoteichoic acid synthesis (n=24), linked, glucose substituted | 24 UDP-glucose + Myristoyllipoteichoic acid (n=24), linked, unsubstituted <=> 24 UDP + Myristoyllipoteichoic acid (n=24), linked, glucose substituted | cytosol | 2.4.1.52 | 508451_._17_._peg_._2021 | -
rxn03409_c: Undecaprenyl-diphospho-N-acetylmuramoyl-(N-acetylglucosamine)- | ATP + NH3 + Undecaprenyl-diphospho-N-acetylmuramoyl--N-acetylglucosamine-L-ala-D-glu-meso-2-6-diaminopimeloyl-D-ala-D-ala => ADP + Phosphate + H+ + Undecaprenyl-diphospho-N-acetylmuramoyl-(N-acetylglucosamine)-L-alanyl-D-glutaminyl-meso-2,6-diaminopimeloyl-D-alanyl-D-alanine | cytosol | 6.3.1.2 | 508451_._17_._peg_._1450 | -
rxn10192_c: CDP-glycerol:poly(glycerophosphate) glycerophosphotransferase | 45 CDPglycerol + N-Acetyl-beta-D-mannosaminyl-1,4-N-acetyl-D- glucosaminyldiphosphoundecaprenol <=> 45 CMP + 45 H+ + Prenol-45n teichoic acid | cytosol | 2.7.8.12 | 508451_._17_._peg_._2032 and 508451_._17_._peg_._2032 | -
rxn10193_c: Poly(glycerol-phosphate) alpha-glucosyltransferase | 45 UDP-glucose + Prenol-45n teichoic acid <=> 45 UDP + Prenol-45n teichoic acid-glucose substituted | cytosol | 2.4.1.52 | 508451_._17_._peg_._2021 | -
rxn10191_c: D-alanine-poly(phosphoribitol) ligase | 45 ATP + 45 D-Alanine + Prenol-45n teichoic acid => 45 PPi + 45 AMP + 90 H+ + Prenol-45n teichoic acid-alanine substituted | cytosol | 6.1.1.13 | 508451_._17_._peg_._766 and 508451_._17_._peg_._767 and 508451_._17_._peg_._769 | -
rxn10052_c: adenylate kinase (Inorganic triphosphate) | AMP + Triphosphate <=> ADP + PPi | cytosol | - | 508451_._17_._peg_._1186 | -
rxn04133_c: rxn04133 | H2O + 5-Hydroxyisourate => CO2 + H+ + Allantoin | cytosol | - | - | -
rxn10289_c: palmitoyl-lipoteichoic acid synthesis (n=24), linked, unsubstituted | 24 CDPglycerol + Diglucosyl-1,2 dipalmitoylglycerol <=> 24 CMP + 24 H+ + Palmitoyllipoteichoic acid (n=24), linked, unsubstituted | cytosol | 2.7.8.12 | 508451_._17_._peg_._2032 | -
rxn10298_c: palmitoyl-lipoteichoic acid synthesis (n=24), linked, glucose substituted | 24 UDP-glucose + Palmitoyllipoteichoic acid (n=24), linked, unsubstituted <=> 24 UDP + Palmitoyllipoteichoic acid (n=24), linked, glucose substituted | cytosol | 2.4.1.52 | 508451_._17_._peg_._2021 | -
rxn10316_c: palmitoyl-lipoteichoic acid synthesis (n=24), unlinked, D-alanine substituted | 24 ATP + 24 D-Alanine + Palmitoyllipoteichoic acid (n=24), linked, unsubstituted => 24 PPi + 24 AMP + 48 H+ + Palmitoyllipoteichoic acid (n=24), linked, D-alanine substituted | cytosol | - | 508451_._17_._peg_._769 | -
rxn09296_c: hydrogen peroxide reductase (thioredoxin) | H2O2 + trdrd => 2 H2O + trdox | cytosol | 1.11.1.- | Thioredoxin | -
rxn08307_c: CDP-diacylglycerol synthetase (n-C14:0) | CTP + 1,2-ditetradecanoyl-sn-glycerol 3-phosphate <=> PPi + H+ + CDP-1,2-ditetradecanoylglycerol | cytosol | 2.7.7.41 | 508451_._17_._peg_._322 | -
rxn12224_c: 2-octaprenyl-6-methoxyphenol hydroxylase | O2 + 2-Octaprenyl-6-methoxyphenol => H2O + 2-Octaprenyl-6-methoxy-1,4-benzoquinone | cytosol | - | - | -
rxn08843_c: Lysophospholipase L2 (2-acylglycerophosphoethanolamine, n-C18:0) | H+ + Glycerophosphoethanolamine + ocdca => H2O + 2-Acyl-sn-glycero-3-phosphoethanolamine (n-C18:0) | cytosol | 3.1.1.5 | - | -
rxn09135_c: Phospholipase A1 (phosphatidylethanolamine, n-C18:0) (periplasm) | H+ + ocdca + 2-Acyl-sn-glycero-3-phosphoethanolamine (n-C18:0) => H2O + phosphatidylethanolamine dioctadecanoyl | cytosol | 3.1.1.32 | - | -
rxn12225_c: 2-octaprenylphenol hydroxylase | O2 + 2 2-Octaprenylphenol => 2 2-Octaprenyl-6-hydroxyphenol | cytosol | - | - | -
rxn08850_c: Lysophospholipase L2 (2-acylglycerophosphoglycerol, n-C18:0) | H+ + ocdca + Glycerophosphoglycerol => H2O + 2-Acyl-sn-glycero-3-phosphoglycerol octadecanoyl | cytosol | 3.1.1.5 | - | -
rxn09142_c: Phospholipase A1 (phosphatidylglycerol, n-C18:0) (periplasm) | H+ + ocdca + 2-Acyl-sn-glycero-3-phosphoglycerol octadecanoyl => H2O + Phosphatidylglycerol dioctadecanoyl | cytosol | 3.1.1.32 | - | -
rxn10336_c: stearoyl-cardiolipin synthase | 2 Phosphatidylglycerol dioctadecanoyl => Glycerol + Stearoylcardiolipin (B. subtilis) | cytosol | - | - | -
rxn10197_c: TECA4S | H2O + 30 UDP-glucose + 30 UDP-N-acetyl-D-galactosamine => 30 UDP + 30 H+ + 30 UMP + tcam | cytosol | - | - | -
rxn06372_c: S-Adenosyl-L-methionine:unsaturated-phospholipid methyltransferase (methenylating) | S-Adenosyl-L-methionine + Phospholipid olefinic fatty acid <=> S-Adenosyl-homocysteine + H+ + Phospholipid methylene fatty acid | cytosol | 2.1.1.16 | 508451_._17_._peg_._618 | -
rxn13661_c: S-adenosylmethione:2-demthylmenaquinone methyltransferase (menaquinone 7) | S-Adenosyl-homocysteine + H+ + Menaquinone 7 => S-Adenosyl-L-methionine + 2dmmq7 | cytosol | - | - | -
rxn05267_c: 1,4-dihydroxy-2-naphthoate octaprenyltransferase | NADH + CO2 + PPi + H+ + 2dmmq7 => NAD + 1-4-Dihydroxy-2-naphthoate + all-trans-Heptaprenyl diphosphate | cytosol | - | - | -
rxn05358_c: 2-methylbutanoyl-CoA:[acyl-carrier-protein] transferase | 2-Methylbutyryl-CoA + ACP => CoA + H+ + 2-methylbutyryl-ACP | cytosol | 2.3.1.0 | - | -
rxn05359_c: 4-methyl-3-oxo-hexanoyl-ACP:malonyl-[acyl-carrier-protein] C-acyltransferase (decarboxylating) | Malonyl-acyl-carrierprotein- + 2-methylbutyryl-ACP => CO2 + ACP + 4-methyl-3-oxo-hexanoyl-ACP | cytosol | 2.3.1.0 | - | -
rxn05383_c: 3-methylbutanoyl-CoA:[acyl-carrier-protein] transferase | Isovaleryl-CoA + ACP => CoA + H+ + isovaleryl-ACP | cytosol | 2.3.1.0 | - | -
rxn05384_c: 3-methylbutanoyl-ACP:malonyl-[acyl-carrier-protein] C-acyltransferase (decarboxylating) | Malonyl-acyl-carrierprotein- + isovaleryl-ACP => CO2 + ACP + 5-methyl-3-oxo-hexanoyl-ACP | cytosol | 2.3.1.0 | - | -
rxn10954_c: Fatty acid biosynthesis (n-C18:0) | 8 H2O + 16 NADP + 7 CO2 + 7 ACP + Octadecanoyl-ACP => 16 NADPH + 15 H+ + Acetoacetyl-ACP + 7 Malonyl-acyl-carrierprotein- | cytosol | - | - | -
rxn05404_c: 13-methyl-tetra-decanoyl-ACP:malonyl-[acyl-carrier-protein] C-acyltransferase (decarboxylating) | Malonyl-acyl-carrierprotein- + 13-methyl-tetra-decanoyl-ACP => CO2 + ACP + 15-methyl-3-oxo-hexa-decanoyl-ACP | cytosol | 2.3.1.0 | - | -
rxn05405_c: 15-methyl-3-oxo-hexa-decanoyl-ACP:NADP+ oxidoreductase | NADPH + H+ + 15-methyl-3-oxo-hexa-decanoyl-ACP => NADP + 15-methyl-3-hydroxy-hexa-decanoyl-ACP | cytosol | 1.1.1.0 | - | -
rxn05406_c: 15-methyl-3-hydroxy-hexa-decanoyl-ACP hydro-lyase | 15-methyl-3-hydroxy-hexa-decanoyl-ACP => H2O + 15-methyl-trans-hexa-dec-2-enoyl-ACP | cytosol | 4.2.1.0 | - | -
rxn05407_c: 15-methyl-trans-hexa-dec-2-enoyl-ACP:NADP+ oxidoreductase (A-specific) | NADPH + H+ + 15-methyl-trans-hexa-dec-2-enoyl-ACP => NADP + 15-methyl-hexa-decanoyl-ACP | cytosol | 1.3.1.0 | - | -
rxn05454_c: 15-methyl-hexa-decanoyl-ACP:[acyl-carrier-protein] transferase | CoA + 2 H+ + 15-methyl-hexa-decanoyl-ACP => fa11coa + ACP | cytosol | 2.3.1.0 | - | -
rxn05400_c: 11-methyl-dodecanoyl-ACP:malonyl-[acyl-carrier-protein] C-acyltransferase (decarboxylating) | Malonyl-acyl-carrierprotein- + 11-methyl-dodecanoyl-ACP => CO2 + ACP + 13-methyl-3-oxo-tetra-decanoyl-ACP | cytosol | 2.3.1.0 | - | -
rxn05401_c: 13-methyl-3-oxo-tetra-decanoyl-ACP:NADP+ oxidoreductase | NADPH + H+ + 13-methyl-3-oxo-tetra-decanoyl-ACP => NADP + 13-methyl-3-hydroxy-tetra-decanoyl-ACP | cytosol | 1.1.1.0 | - | -
rxn05402_c: 13-methyl-3-hydroxy-tetra-decanoyl-ACP hydro-lyase | 13-methyl-3-hydroxy-tetra-decanoyl-ACP => H2O + 13-methyl-trans-tetra-dec-2-enoyl-ACP | cytosol | 4.2.1.0 | - | -
rxn05443_c: 13-methyl-trans-tetra-dec-2-enoyl-ACP:NAD+ oxidoreductase (A-specific) | NADH + H+ + 13-methyl-trans-tetra-dec-2-enoyl-ACP => NAD + 13-methyl-tetra-decanoyl-ACP | cytosol | 1.3.1.0 | - | -
rxn05396_c: 9-methyl-decanoyl-ACP:malonyl-[acyl-carrier-protein] C-acyltransferase (decarboxylating) | Malonyl-acyl-carrierprotein- + 9-methyl-decanoyl-ACP => CO2 + ACP + 11-methyl-3-oxo-dodecanoyl-ACP | cytosol | 2.3.1.0 | - | -
rxn05397_c: 11-methyl-3-oxo-dodecanoyl-ACP:NADP+ oxidoreductase | NADPH + H+ + 11-methyl-3-oxo-dodecanoyl-ACP => NADP + 11-methyl-3-hydroxy-dodecanoyl-ACP | cytosol | 1.1.1.0 | - | -
rxn05398_c: 11-methyl-3-hydroxy-dodecanoyl-ACP hydro-lyase | 11-methyl-3-hydroxy-dodecanoyl-ACP => H2O + 11-methyl-trans-dodec-2-enoyl-ACP | cytosol | 4.2.1.0 | - | -
rxn05442_c: 11-methyl-trans-dodec-2-enoyl-ACP:NAD+ oxidoreductase (A-specific) | NADH + H+ + 11-methyl-trans-dodec-2-enoyl-ACP => NAD + 11-methyl-dodecanoyl-ACP | cytosol | 1.3.1.0 | - | -
rxn05363_c: 4-methyl-hexanoyl-ACP:malonyl-[acyl-carrier-protein] C-acyltransferase (decarboxylating) | Malonyl-acyl-carrierprotein- + 4-methyl-hexanoyl-ACP => CO2 + ACP + 6-methyl-3-oxo-octanoyl-ACP | cytosol | 2.3.1.0 | - | -
rxn05364_c: 6-methyl-3-oxo-octanoyl-ACP:NADP+ oxidoreductase | NADPH + H+ + 6-methyl-3-oxo-octanoyl-ACP => NADP + 6-methyl-3-hydroxy-octanoyl-ACP | cytosol | 1.1.1.0 | - | -
rxn05365_c: 6-methyl-3-hydroxy-octanoyl-ACP hydro-lyase | 6-methyl-3-hydroxy-octanoyl-ACP => H2O + 6-methyl-trans-oct-2-enoyl-ACP | cytosol | 4.2.1.0 | - | -
rxn05434_c: 6-methyl-trans-oct-2-enoyl-ACP:NAD+ oxidoreductase (A-specific) | NADH + H+ + 6-methyl-trans-oct-2-enoyl-ACP => NAD + 6-methyl-octanoyl-ACP | cytosol | 1.3.1.0 | - | -
rxn05367_c: 6-methyl-octanoyl-ACP:malonyl-[acyl-carrier-protein] C-acyltransferase (decarboxylating) | Malonyl-acyl-carrierprotein- + 6-methyl-octanoyl-ACP => CO2 + ACP + 8-methyl-3-oxo-decanoyl-ACP | cytosol | 2.3.1.0 | - | -
rxn05368_c: 8-methyl-3-oxo-decanoyl-ACP:NADP+ oxidoreductase | NADPH + H+ + 8-methyl-3-oxo-decanoyl-ACP => NADP + 8-methyl-3-hydroxy-decanoyl-ACP | cytosol | 1.1.1.0 | - | -
rxn05369_c: 8-methyl-3-hydroxy-decanoyl-ACP hydro-lyase | 8-methyl-3-hydroxy-decanoyl-ACP => H2O + 8-methyl-trans-dec-2-enoyl-ACP | cytosol | 4.2.1.0 | - | -
rxn05435_c: 8-methyl-trans-dec-2-enoyl-ACP:NAD+ oxidoreductase (A-specific) | NADH + H+ + 8-methyl-trans-dec-2-enoyl-ACP => NAD + 8-methyl-decanoyl-ACP | cytosol | 1.3.1.0 | - | -
rxn05371_c: 8-methyl-decanoyl-ACP:malonyl-[acyl-carrier-protein] C-acyltransferase (decarboxylating) | Malonyl-acyl-carrierprotein- + 8-methyl-decanoyl-ACP => CO2 + ACP + 10-methyl-3-oxo-dodecanoyl-ACP | cytosol | 2.3.1.0 | - | -
rxn05372_c: 10-methyl-3-oxo-dodecanoyl-ACP:NADP+ oxidoreductase | NADPH + H+ + 10-methyl-3-oxo-dodecanoyl-ACP => NADP + 10-methyl-3-hydroxy-dodecanoyl-ACP | cytosol | 1.1.1.0 | - | -
rxn05373_c: 10-methyl-3-hydroxy-dodecanoyl-ACP hydro-lyase | 10-methyl-3-hydroxy-dodecanoyl-ACP => H2O + 10-methyl-trans-dodec-2-enoyl-ACP | cytosol | 4.2.1.0 | - | -
rxn05436_c: 10-methyl-trans-dodec-2-enoyl-ACP:NAD+ oxidoreductase (A-specific) | NADH + H+ + 10-methyl-trans-dodec-2-enoyl-ACP => NAD + 10-methyl-dodecanoyl-ACP | cytosol | 1.3.1.0 | - | -
rxn05375_c: 10-methyl-dodecanoyl-ACP:malonyl-[acyl-carrier-protein] C-acyltransferase (decarboxylating) | Malonyl-acyl-carrierprotein- + 10-methyl-dodecanoyl-ACP => CO2 + ACP + 12-methyl-3-oxo-tetra-decanoyl-ACP | cytosol | 2.3.1.0 | - | -
rxn05376_c: 12-methyl-3-oxo-tetra-decanoyl-ACP:NADP+ oxidoreductase | NADPH + H+ + 12-methyl-3-oxo-tetra-decanoyl-ACP => NADP + 12-methyl-3-hydroxy-tetra-decanoyl-ACP | cytosol | 1.1.1.0 | - | -
rxn05377_c: 12-methyl-3-hydroxy-tetra-decanoyl-ACP hydro-lyase | 12-methyl-3-hydroxy-tetra-decanoyl-ACP => H2O + 12-methyl-trans-tetra-dec-2-enoyl-ACP | cytosol | 4.2.1.0 | - | -
rxn05437_c: 12-methyl-trans-tetra-dec-2-enoyl-ACP:NAD+ oxidoreductase (A-specific) | NADH + H+ + 12-methyl-trans-tetra-dec-2-enoyl-ACP => NAD + 12-methyl-tetra-decanoyl-ACP | cytosol | 1.3.1.0 | - | -
rxn05379_c: 12-methyl-tetra-decanoyl-ACP:malonyl-[acyl-carrier-protein] C-acyltransferase (decarboxylating) | Malonyl-acyl-carrierprotein- + 12-methyl-tetra-decanoyl-ACP => CO2 + ACP + 14-methyl-3-oxo-hexa-decanoyl-ACP | cytosol | 2.3.1.0 | - | -
rxn05380_c: 14-methyl-3-oxo-hexa-decanoyl-ACP:NADP+ oxidoreductase | NADPH + H+ + 14-methyl-3-oxo-hexa-decanoyl-ACP => NADP + 14-methyl-3-hydroxy-hexa-decanoyl-ACP | cytosol | 1.1.1.0 | - | -
rxn05381_c: 14-methyl-3-hydroxy-hexa-decanoyl-ACP hydro-lyase | 14-methyl-3-hydroxy-hexa-decanoyl-ACP => H2O + 14-methyl-trans-hexa-dec-2-enoyl-ACP | cytosol | 4.2.1.0 | - | -
rxn05438_c: 14-methyl-trans-hexa-dec-2-enoyl-ACP:NAD+ oxidoreductase (A-specific) | NADH + H+ + 14-methyl-trans-hexa-dec-2-enoyl-ACP => NAD + 14-methyl-hexa-decanoyl-ACP | cytosol | 1.3.1.0 | - | -
rxn05452_c: 14-methyl-hexa-decanoyl-ACP:[acyl-carrier-protein] transferase | CoA + 2 H+ + 14-methyl-hexa-decanoyl-ACP => fa12coa + ACP | cytosol | 2.3.1.0 | - | -
rxn05388_c: 5-methyl-hexanoyl-ACP:malonyl-[acyl-carrier-protein] C-acyltransferase (decarboxylating) | Malonyl-acyl-carrierprotein- + 5-methyl-hexanoyl-ACP => CO2 + ACP + 7-methyl-3-oxo-octanoyl-ACP | cytosol | 2.3.1.0 | - | -
rxn05389_c: 7-methyl-3-oxo-octanoyl-ACP:NADP+ oxidoreductase | NADPH + H+ + 7-methyl-3-oxo-octanoyl-ACP => NADP + 7-methyl-3-hydroxy-octanoyl-ACP | cytosol | 1.1.1.0 | - | -
rxn05390_c: 7-methyl-3-hydroxy-octanoyl-ACP hydro-lyase | 7-methyl-3-hydroxy-octanoyl-ACP => H2O + 7-methyl-trans-oct-2-enoyl-ACP | cytosol | 4.2.1.0 | - | -
rxn05440_c: 7-methyl-trans-oct-2-enoyl-ACP:NAD+ oxidoreductase (A-specific) | NADH + H+ + 7-methyl-trans-oct-2-enoyl-ACP => NAD + 7-methyl-octanoyl-ACP | cytosol | 1.3.1.0 | - | -
rxn05392_c: 7-methyl-octanoyl-ACP:malonyl-[acyl-carrier-protein] C-acyltransferase (decarboxylating) | Malonyl-acyl-carrierprotein- + 7-methyl-octanoyl-ACP => CO2 + ACP + 9-methyl-3-oxo-decanoyl-ACP | cytosol | 2.3.1.0 | - | -
rxn05393_c: 9-methyl-3-oxo-decanoyl-ACP:NADP+ oxidoreductase | NADPH + H+ + 9-methyl-3-oxo-decanoyl-ACP => NADP + 9-methyl-3-hydroxy-decanoyl-ACP | cytosol | 1.1.1.0 | - | -
rxn05394_c: 9-methyl-3-hydroxy-decanoyl-ACP hydro-lyase | 9-methyl-3-hydroxy-decanoyl-ACP => H2O + 9-methyl-trans-dec-2-enoyl-ACP | cytosol | 4.2.1.0 | - | -
rxn05441_c: 9-methyl-trans-dec-2-enoyl-ACP:NAD+ oxidoreductase (A-specific) | NADH + H+ + 9-methyl-trans-dec-2-enoyl-ACP => NAD + 9-methyl-decanoyl-ACP | cytosol | 1.3.1.0 | - | -
rxn05385_c: 5-methyl-3-oxo-hexanoyl-ACP:NADP+ oxidoreductase | NADPH + H+ + 5-methyl-3-oxo-hexanoyl-ACP => NADP + 5-methyl-3-hydroxy-hexanoyl-ACP | cytosol | 1.1.1.0 | - | -
rxn05386_c: 5-methyl-3-hydroxy-hexanoyl-ACP hydro-lyase | 5-methyl-3-hydroxy-hexanoyl-ACP => H2O + 5-methyl-trans-hex-2-enoyl-ACP | cytosol | 4.2.1.0 | - | -
rxn05439_c: 5-methyl-trans-hex-2-enoyl-ACP:NAD+ oxidoreductase (A-specific) | NADH + H+ + 5-methyl-trans-hex-2-enoyl-ACP => NAD + 5-methyl-hexanoyl-ACP | cytosol | 1.3.1.0 | - | -
rxn05360_c: 4-methyl-3-oxo-hexanoyl-ACP:NADP+ oxidoreductase | NADPH + H+ + 4-methyl-3-oxo-hexanoyl-ACP => NADP + 4-methyl-3-hydroxy-hexanoyl-ACP | cytosol | 1.1.1.0 | - | -
rxn05361_c: 4-methyl-3-hydroxy-hexanoyl-ACP hydro-lyase | 4-methyl-3-hydroxy-hexanoyl-ACP => H2O + 4-methyl-trans-hex-2-enoyl-ACP | cytosol | 4.2.1.0 | - | -
rxn05362_c: 4-methyl-trans-hex-2-enoyl-ACP:NADP+ oxidoreductase (A-specific) | NADPH + H+ + 4-methyl-trans-hex-2-enoyl-ACP => NADP + 4-methyl-hexanoyl-ACP | cytosol | 1.3.1.0 | - | -